Pentose and glucuronate interconversions in an organism or community that the file does not name
Subsystem of 1496.3077.PATRIC.KEGGprot.bhi (csbl/cdifficile_diet_interactions), a genome-scale metabolic model of an organism or community that the file does not name. It holds 8 reactions and 16 genes.
The model file names no subsystems; reactions are grouped by the subsystem or pathway that their identifiers have in BiGG, VMH, KEGG or MetaCyc, so a group may be only a fragment of its pathway.
The model names genes by KEGG entries, such as cdf:CD630_04900. These are probably homologs, not this organism's own genes.

reaction | equation | compartment | EC | gene rule | PMID
rxn37675_c: 2,3-cis-polyol(DPN) dehydrogenase (C3-5) | Xylitol + NAD <-> D-Lyxulose + NADH + H+ | cytosol | 1.1.1.9 | cdf:CD630_04900 or cdc:CD196_2134 or cdf:CD630_23240 or cdf:CD630_23230 | -
rxn38835_c: D-xylose aldose-ketose-isomerase | alpha-D-Xylose <-> D-Lyxulose | cytosol | 5.3.1.5 | cdf:CD630_30640 | -
rxn32122_c: Xylulokinase | ATP + D-Lyxulose <-> ADP + H+ + D-Xylulose5-phosphate | cytosol | 2.7.1.17 | cdf:CD630_30650 | -
rxn04082_c: L-ribulose-5-phosphate 4-epimerase | L-ribulose-5-phosphate <-> D-Xylulose5-phosphate | cytosol | 5.1.3.4 | cdf:CD630_22780 | -
rxn01122_c: D-Altronate Hydro-Lyase (2-Dehydro-3-Deoxy-D-Gluconate-Forming) | D-Altronate -> 2-keto-3-deoxygluconate + H2O | cytosol | 4.2.1.7 | cdf:CD630_28720 or cdf:CD630_28710 or cdf:CD630_30030 or cdf:CD630_30020 | -
rxn38117_c: GALU | UTP + Glucose-1-phosphate <-> PPi + UDP-glucose | cytosol | 2.7.7.9 | cdf:CD630_34880 or cdf:CD630_27150 | -
rxn01306_c: 2-Dehydro-3-Deoxy-D-Pentonate Glycolaldehyde-Lyase (Pyruvate-Forming) | 2-Dehydro-3-deoxy-D-xylonate <-> Glycolaldehyde + Pyruvate | cytosol | 4.1.2.28 | lrs:PX52LOC_00995 or cdf:CD630_30000 | -
rxn00196_c: 2,5-dioxopentanoate:NADP+ 5-oxidoreductase | 2,5-Dioxopentanoate + H2O + NADP <-> NADPH + 2-Oxoglutarate + 2 H+ | cytosol | 1.2.1.26, 1.2.1.3 | cdc:CD196_2070 | -